# Lysine biosynthesis - Mesorhizobium sp. AR10
KEGG pathway mesu00300
Organism: Mesorhizobium sp. AR10 (Prokaryotes > Bacteria > Alphaproteobacteria > Mesorhizobium)
The steps and any description are KEGG's general ones. This genome's genes are matched to them by orthology.
Only part of this genome's gene assignments is listed here.
Class: Metabolism > Amino acid metabolism

[Lysine biosynthesis, succinyl-DAP pathway, aspartate => lysine (module M00016, complete in this genome)]
1. L-Aspartate => 4-Phospho-L-aspartate. ATP + L-Aspartate <=> ADP + 4-Phospho-L-aspartate (R00480, EC 2.7.2.4). Catalysed by aspartate kinase: LHFGNBLO_001806.
2. 4-Phospho-L-aspartate => L-Aspartate 4-semialdehyde. Reaction R02291.
3. L-Aspartate 4-semialdehyde => (2S,4S)-4-Hydroxy-2,3,4,5-tetrahydrodipicolinate. L-Aspartate 4-semialdehyde + Pyruvate <=> (2S,4S)-4-Hydroxy-2,3,4,5-tetrahydrodipicolinate + H2O (R10147, EC 4.3.3.7). Catalysed by 4-hydroxy-tetrahydrodipicolinate synthase: LHFGNBLO_004089.
4. (2S,4S)-4-Hydroxy-2,3,4,5-tetrahydrodipicolinate => 2,3,4,5-Tetrahydrodipicolinate. 2,3,4,5-Tetrahydrodipicolinate + NAD+ + H2O <=> (2S,4S)-4-Hydroxy-2,3,4,5-tetrahydrodipicolinate + NADH + H+ (R04198, EC 1.17.1.8). Catalysed by 4-hydroxy-tetrahydrodipicolinate reductase: dapB (LHFGNBLO_001003), dapB (LHFGNBLO_005047). Alternatively: 2,3,4,5-Tetrahydrodipicolinate + NADP+ + H2O <=> (2S,4S)-4-Hydroxy-2,3,4,5-tetrahydrodipicolinate + NADPH + H+ (R04199, EC 1.17.1.8). Catalysed by 4-hydroxy-tetrahydrodipicolinate reductase: dapB.
5. 2,3,4,5-Tetrahydrodipicolinate => N-Succinyl-2-L-amino-6-oxoheptanedioate. Succinyl-CoA + 2,3,4,5-Tetrahydrodipicolinate + H2O <=> CoA + N-Succinyl-2-L-amino-6-oxoheptanedioate (R04365, EC 2.3.1.117). Catalysed by 2,3,4,5-tetrahydropyridine-2,6-dicarboxylate N-succinyltransferase: dapD (LHFGNBLO_000878).
6. N-Succinyl-2-L-amino-6-oxoheptanedioate <=> N-Succinyl-LL-2,6-diaminoheptanedioate. N-Succinyl-LL-2,6-diaminoheptanedioate + 2-Oxoglutarate <=> N-Succinyl-2-L-amino-6-oxoheptanedioate + L-Glutamate (R04475, EC 2.6.1.17). Catalysed by acetylornithine/N-succinyldiaminopimelate aminotransferase: LHFGNBLO_000220.
7. N-Succinyl-LL-2,6-diaminoheptanedioate => LL-2,6-Diaminoheptanedioate. Reaction R02734.
8. LL-2,6-Diaminoheptanedioate <=> meso-2,6-Diaminoheptanedioate (R02735, EC 5.1.1.7). Catalysed by diaminopimelate epimerase: dapF (LHFGNBLO_001134).
9. meso-2,6-Diaminoheptanedioate => L-Lysine. meso-2,6-Diaminoheptanedioate <=> L-Lysine + CO2 (R00451, EC 4.1.1.20). Catalysed by diaminopimelate decarboxylase: lysA (LHFGNBLO_001748).

[Modules complete in this genome]
  Lysine biosynthesis, succinyl-DAP pathway, aspartate => lysine (M00016)
